Model_iJB785 (dwelkie/iJB785-Matlab-2016-PNAS): Pyruvate metabolism/TCA Reactions
Organism: Synechococcus elongatus PCC 7942 = FACHB-805
14 reactions and 17 genes.

reaction | equation | compartment | EC | gene rule | PMID
FUM: Fumarase | Fumarate + H2O <=> (S)-Malate | cytosol | 4.2.1.2 | Synpcc7942_1007 | -
ME2: Malic enzyme (NADP) | (S)-Malate + NADP+ <=> CO2 + Pyruvate + NADPH | cytosol | 1.1.1.40 | Synpcc7942_1297 | -
PPS: Phosphoenolpyruvate synthase | Pyruvate + H2O + ATP => Phosphoenolpyruvate + Orthophosphate + 2 H+ + AMP | cytosol | 2.7.9.2 | Synpcc7942_0781 | -
PEPC: Phosphoenolpyruvate carboxylase | Phosphoenolpyruvate + HCO3- => Orthophosphate + Oxaloacetate | cytosol | - | Synpcc7942_2252 | -
CS: Citrate synthase | H2O + Oxaloacetate + Acetyl-CoA => CoA + Citrate + H+ | cytosol | 2.3.3.1, 2.3.3.16, 2.3.3.3 | Synpcc7942_0612 | -
ACONT: Aconitase | Citrate <=> Isocitrate | cytosol | 4.2.1.3 | Synpcc7942_0903 | -
ICDHyr: Isocitrate dehydrogenase (NADP) | NADP+ + Isocitrate => CO2 + NADPH + 2-Oxoglutarate | cytosol | 1.1.1.42 | Synpcc7942_1719 | -
PYK: Pyruvate kinase | Phosphoenolpyruvate + ADP + H+ => Pyruvate + ATP | cytosol | 2.7.1.40 | Synpcc7942_0098 | -
LDH_D: D-lactate dehydrogenase | NADH + Pyruvate + H+ => (R)-Lactate + NAD+ | cytosol | 1.1.1.28 | Synpcc7942_1347 | -
PDH: Pyruvate dehydrogenase | CoA + Pyruvate + NAD+ => CO2 + NADH + Acetyl-CoA | cytosol | 1.2.1, 1.2.1.51, 1.2.4.1 | Synpcc7942_1068 and Synpcc7942_1198 and Synpcc7942_0143 and Synpcc7942_1944 | -
PFOR: Pyruvate flavodoxin oxidoreductase | CoA + Pyruvate + H+ + Flavodoxin (oxidized) => CO2 + Acetyl-CoA + Flavodoxin (reduced) | cytosol | 1.2.7.-, 1.2.7.1 | Synpcc7942_2384 | -
ACKr: Acetate kinase | Acetate + ATP <=> Acetyl phosphate + ADP | cytosol | 2.7.2.1, 2.7.2.15 | Synpcc7942_2079 | -
ALDD2y: Aldehyde dehydrogenase (acetaldehyde, NADP) | 2 NADH + 2 H+ + Acetate + NADP+ <=> Acetaldehyde + H2O + 2 NAD+ + NADPH | cytosol | 1.2.1.-, 1.2.1.4, 1.2.1.5 | Synpcc7942_0489 | -
ACS: Acetyl-CoA synthetase | CoA + Acetate + ATP => AMP + Diphosphate + Acetyl-CoA | cytosol | 6.2.1.1 | Synpcc7942_1352 | -

Genes: Synpcc7942_1007, Synpcc7942_2079, Synpcc7942_0903, Synpcc7942_0612, Synpcc7942_0781, Synpcc7942_1297, Synpcc7942_1347, Synpcc7942_0489, Synpcc7942_1352, Synpcc7942_1068, Synpcc7942_1198, Synpcc7942_0143, Synpcc7942_1944, Synpcc7942_1719, Synpcc7942_2252, Synpcc7942_0098, Synpcc7942_2384